2-nitrobenzoate degradation I in an organism that the file does not name
Subsystem of halo_metacycmodel_80 (Halo-GEM), a genome-scale metabolic model of an organism that the file does not name. It holds 4 reactions and 4 genes.

reaction | equation | compartment | EC | gene rule | PMID
2-oxo-3-hexenedioate decarboxylase | (3E)-2-oxohex-3-enedioate + H+ => CO2 + (2Z)-2-hydroxypenta-2,4-dienoate | system | 4.1.1.77 | g2373 | -
3-hydroxyanthranilate 3,4-dioxygenase | 3-hydroxyanthranilate + oxygen => 2-amino-3-carboxymuconate-6-semialdehyde + H+ | system | 1.13.11.6 | g2375 | -
2-amino 3-carboxymuconate 6-semialdehyde decarboxylase;2-amino-3-carboxymuconate-6-semialdehyde decarboxylase;aminocarboxymuconate-semialdehyde decarboxylase;2-amino-3-carboxymuconate 6-semialdehyde decarboxylase | 2-amino-3-carboxymuconate-6-semialdehyde + H+ => (2Z,4E)-2-amino-6-oxohexa-2,4-dienoate + CO2 | system | 4.1.1.45 | g2376 | -
2-aminomuconic 6-semialdehyde dehydrogenase;2-aminomuconate-semialdehyde dehydrogenase;2-aminomuconate semialdehyde dehydrogenase;2-aminomucoate semialdehyde dehydrogenase;2-aminomuconate 6-semialdehyde dehydrogenase | (2Z,4E)-2-amino-6-oxohexa-2,4-dienoate + NAD+ + H2O => (2Z,4E)-2-aminomuconate + NADH + H+ | system | 1.2.1.32 | g2369 | -